AGORA2 Bacillus cereus VD107: Selenoamino acid metabolism
Organism: Bacillus cereus VD107
4 reactions and 20 genes.

- H2O + selenomethionine <-> 2-Oxobutanoate + Methaneselenol + Ammonium in the cytosol. Cystathionine Gamma-Lyase (EC 4.4.1.1), encoded by 1053229.3.3355.peg.
- H2O + Se-Adenosylselenohomocysteine -> Adenosine + Selenohomocysteine in the cytosol. Se-Adenosylselenohomocysteine Hydrolase (EC 3.3.1.1), encoded by WP_002171221.1 or WP_002171781.1 or IIM_RS15725 or IIM_RS22295 or WP_002175163.1 or WP_002174619.1 or WP_002171889.1 or IIM_RS10165 or IIM_RS10170 or IIM_RS25060 or WP_002174531.1 or IIM_RS04100 or WP_033718827.1 or WP_002172433.1.
- Selenohomocysteine + L-serine -> H2O + Selenocystathionine in the cytosol. Selanocystathionine Beta-Synthase (EC 4.2.1.22), encoded by IIM_RS16250.
- Selenophosphate + L-Seryl-tRNA(Sec) -> H+ + phosphate + L-Selenocysteinyl-tRNA(Sec) in the cytosol. selenocysteine synthase (EC 2.9.1.1), encoded by IIM_RS12620 or WP_033719123.1 or IIM_RS19695 or WP_002174163.1.

Genes: 1053229.3.3355.peg, WP_002171221.1, WP_002171781.1, IIM_RS15725, IIM_RS22295, WP_002175163.1, WP_002174619.1, WP_002171889.1, IIM_RS10165, IIM_RS10170, IIM_RS25060, WP_002174531.1, IIM_RS04100, WP_033718827.1, WP_002172433.1, IIM_RS12620, WP_033719123.1, IIM_RS19695, WP_002174163.1, IIM_RS16250